One subsystem of Burkholderia.gladioli_23_model (LanCong07/maize), a genome-scale metabolic model of Burkholderia gladioli: 7 reactions.
The model file names no subsystems; reactions are grouped by the subsystem or pathway that their identifiers have in BiGG, VMH, KEGG or MetaCyc, so a group may be only a fragment of its pathway.

1. L-alanyl-gamma-L-glutamate peptidase, EC 3.4.13.18
   L-alanine-L-glutamate + H2O → L-Alanine + L-Glutamate  (cytosol)

2. Murein D,D-endopeptidase (murein3px4p) (periplasm)
   H2O + Two disacharide linked murein units, tripeptide crosslinked tetrapeptide (A2pm->D-ala) (middle of chain) → Two linked disacharide tetrapeptide and tripeptide murein units (uncrosslinked, middle of chain)  (periplasm)

3. Murein L,D-endopeptidase (murein3px3p) (periplasm)
   H2O + Two disacharide linked murein units, tripeptide crosslinked tripeptide (A2pm->A2pm) (middle of chain) → Two linked disacharide tripeptide murein units (uncrosslinked, middle of chain)  (periplasm)

4. Murein lytic transglycosylase (murein3p3p) (periplasm)
   Two linked disacharide tripeptide murein units (uncrosslinked, middle of chain) → 2 N-Acetyl-D-glucosamine(anhydrous)N-Acetylmuramyl-tripeptide  (periplasm)

5. N-Acetyl-D-glucosamine(anhydrous)N-Acetylmuramyl-tripeptide amidase (periplasm)
   N-Acetyl-D-glucosamine(anhydrous)N-Acetylmuramyl-tripeptide + H2O → L-alanine-D-glutamate-meso-2,6-diaminoheptanedioate + N-Acetyl-D-glucosamine(anhydrous)N-Acetylmuramic acid  (periplasm)

6. Tripeptide (LalaDgluMdap) transport via ABC system (periplasm)
   L-alanine-D-glutamate-meso-2,6-diaminoheptanedioate [periplasm] + ATP [cytosol] + H2O [cytosol] → L-alanine-D-glutamate-meso-2,6-diaminoheptanedioate [cytosol] + ADP [cytosol] + H+ [cytosol] + Phosphate [cytosol]

7. UDP-N-acetylmuramate:L-alanyl-gamma-D-glutamyl-meso-diaminopimelate ligase
   L-alanine-D-glutamate-meso-2,6-diaminoheptanedioate + ATP + UDP-N-acetylmuramate → ADP + H+ + Phosphate + UDP-N-acetylmuramoyl-L-alanyl-D-gamma-glutamyl-meso-2,6-diaminopimelate  (cytosol)

Subsystem: Murein Recycling